gapfilled_cpd00087_c0 (C-CoMP-STC/GEM-mit1002): Fructose and mannose metabolism
Organism: an organism or community that the file does not name
14 reactions and 5 genes.
The model file names no subsystems; reactions are grouped by the subsystem or pathway that their identifiers have in BiGG, VMH, KEGG or MetaCyc, so a group may be only a fragment of its pathway.

1. L-Rhamnose ketol-isomerase (rxn01761_c0), EC 5.3.1.14
   L-Rhamnose <=> L-Rhamnulose  (cytosol)
   Genes: 3190

2. L-Rhamnose ketol-isomerase (rxn15337_c0), EC 5.3.1.14
   beta-L-Rhamnose <=> L-Rhamnulose  (cytosol)
   Genes: 3190

3. L-Rhamnose ketol-isomerase (rxn15338_c0), EC 5.3.1.14
   alpha-L-Rhamnose <=> L-Rhamnulose  (cytosol)
   Genes: 3190

4. L-Rhamnulose-1-phosphate lactaldehyde-lyase (rxn01621_c0), EC 4.1.2.19
   L-Rhamnulose 1-phosphate <=> Glycerone-phosphate + L-Lactaldehyde  (cytosol)
   Genes: 3191 and 3191

5. D-Mannose 6-phosphate 1,6-phosphomutase (rxn01329_c0), EC 5.4.2.8
   D-mannose-6-phosphate <=> D-Mannose1-phosphate  (cytosol)
   Genes: 1861

6. GTP:alpha-D-mannose-1-phosphate guanylyltransferase (rxn00641_c0), EC 2.7.7.13
   GTP + D-Mannose1-phosphate => PPi + GDP-mannose  (cytosol)
   Genes: 1542 or 3464

7. GDP:D-mannose-1-phosphate guanylyltransferase (rxn00640_c0), EC 2.7.7.22
   GDP + D-Mannose1-phosphate => Phosphate + GDP-mannose  (cytosol)
   Genes: 1542 or 3464

8. ATP:L-fuculose 1-phosphotransferase (rxn02319_c0), EC 2.7.1.51
   ATP + L-Fuculose <=> ADP + H+ + L-Fuculose1-phosphate  (cytosol)

9. ATP:D-fructose 6-phosphotransferase (rxn15081_c0), EC 2.7.1.1, 2.7.1.4
   ATP + D-Fructose <=> ADP + H+ + 6-O-phosphonato-beta-D-fructofuranose  (cytosol)

10. D-mannose-6-phosphate aldose-ketose-isomerase (rxn15270_c0), EC 5.3.1.8
   D-mannose-6-phosphate <=> 6-O-phosphonato-beta-D-fructofuranose  (cytosol)

11. D-Mannitol-1-phosphate phosphohydrolase (rxn01560_c0), EC 3.1.3.22
   H2O + 1-O-phosphonato-D-mannitol <=> Phosphate + D-Mannitol  (cytosol)

12. L-Rhamnofuranose:NAD+ 1-oxidoreductase (rxn02770_c0), EC 1.1.1.173
   NAD + L-Rhamnofuranose <=> NADH + H+ + L-Rhamno-1,4-lactone  (cytosol)

13. L-rhamno-1,4-lactone lactonohydrolase (rxn02675_c0), EC 3.1.1.65
   H2O + L-Rhamno-1,4-lactone <=> H+ + L-Rhamnonate  (cytosol)

14. L-Rhamnonate hydro-lyase (rxn02676_c0), EC 4.2.1.90
   L-Rhamnonate => H2O + 2-Dehydro-3-deoxy-L-rhamnonate  (cytosol)